Pathway: Metabolic pathways - Cellulomonas wangsupingiae (part 1 of 6)
KEGG pathway cwn01100
Organism: Cellulomonas wangsupingiae (Prokaryotes > Bacteria > Actinomycetota > Cellulomonas)
Projected from a reference pathway through KEGG orthologs, so not all of it need apply to this organism.
Class: Pathway map

Citrate cycle (TCA cycle, Krebs cycle) (module M00009, complete in this genome):
1. Acetyl-CoA + Oxaloacetate <=> Citrate. Citrate + CoA <=> Acetyl-CoA + H2O + Oxaloacetate (R00351, EC 2.3.3.1). Catalysed by citrate synthase: NP075_05090.
2. Citrate <=> Isocitrate. Citrate <=> cis-Aconitate + H2O (R01325, EC 4.2.1.3). Catalysed by aconitate hydratase: NP075_08865. Then: Isocitrate <=> cis-Aconitate + H2O (R01900, EC 4.2.1.3). Catalysed by aconitate hydratase: NP075_08865. Alternatively: Citrate <=> Isocitrate (R01324, EC 4.2.1.3). Catalysed by aconitate hydratase: NP075_08865.
3. Isocitrate <=> 2-Oxoglutarate. Isocitrate + NADP+ <=> Oxalosuccinate + NADPH + H+ (R01899, EC 1.1.1.42). Catalysed by isocitrate dehydrogenase: NP075_13165. Then: Oxalosuccinate <=> 2-Oxoglutarate + CO2 (R00268, EC 1.1.1.42). Catalysed by isocitrate dehydrogenase: NP075_13165. Alternatively: Isocitrate + NADP+ <=> 2-Oxoglutarate + CO2 + NADPH + H+ (R00267, EC 1.1.1.42). Catalysed by isocitrate dehydrogenase: NP075_13165.
4. 2-Oxoglutarate + Enzyme N6-(lipoyl)lysine => [Dihydrolipoyllysine-residue succinyltransferase] S-succinyldihydrolipoyllysine. 2-Oxoglutarate + Thiamin diphosphate <=> 3-Carboxy-1-hydroxypropyl-ThPP + CO2 (R00621, EC 1.2.4.2). Catalysed by multifunctional 2-oxoglutarate metabolism enzyme: NP075_06175. Then: 3-Carboxy-1-hydroxypropyl-ThPP + Enzyme N6-(lipoyl)lysine <=> [Dihydrolipoyllysine-residue succinyltransferase] S-succinyldihydrolipoyllysine + Thiamin diphosphate (R03316, EC 1.2.4.2). Catalysed by multifunctional 2-oxoglutarate metabolism enzyme: NP075_06175. Alternatively: 2-Oxoglutarate + Enzyme N6-(lipoyl)lysine <=> [Dihydrolipoyllysine-residue succinyltransferase] S-succinyldihydrolipoyllysine + CO2 (R01700, EC 1.2.4.2). Catalysed by multifunctional 2-oxoglutarate metabolism enzyme: NP075_06175.
5. [Dihydrolipoyllysine-residue succinyltransferase] S-succinyldihydrolipoyllysine => Succinyl-CoA + Enzyme N6-(dihydrolipoyl)lysine. Succinyl-CoA + Enzyme N6-(dihydrolipoyl)lysine <=> CoA + [Dihydrolipoyllysine-residue succinyltransferase] S-succinyldihydrolipoyllysine (R02570, EC 2.3.1.61). Catalysed by multifunctional 2-oxoglutarate metabolism enzyme: NP075_06175.
6. Enzyme N6-(dihydrolipoyl)lysine <=> Enzyme N6-(lipoyl)lysine. Enzyme N6-(dihydrolipoyl)lysine + NAD+ <=> Enzyme N6-(lipoyl)lysine + NADH + H+ (R07618, EC 1.8.1.4). Catalysed by dihydrolipoyl dehydrogenase: lpdA (NP075_11070).
7. Succinyl-CoA <=> Succinate. ATP + Succinate + CoA <=> ADP + Orthophosphate + Succinyl-CoA (R00405, EC 6.2.1.5). Catalysed by succinyl-CoA synthetase alpha subunit: sucD (NP075_13215); succinyl-CoA synthetase beta subunit: sucC (NP075_13220).
8. Succinate <=> Fumarate. Quinone + Succinate <=> Hydroquinone + Fumarate (R02164, EC 1.3.5.1). Catalysed by succinate dehydrogenase flavoprotein subunit: sdhA (NP075_05185), NP075_09990, NP075_15840; succinate dehydrogenase iron-sulfur subunit: NP075_05180, NP075_09985; succinate dehydrogenase cytochrome b subunit: sdhC (NP075_05195), NP075_09995; succinate dehydrogenase membrane anchor subunit: NP075_05190.
9. Fumarate <=> (S)-Malate. (S)-Malate <=> Fumarate + H2O (R01082, EC 4.2.1.2). Catalysed by fumarate hydratase, class II: NP075_04945.
10. (S)-Malate <=> Oxaloacetate. (S)-Malate + NAD+ <=> Oxaloacetate + NADH + H+ (R00342, EC 1.1.1.37). Catalysed by malate dehydrogenase: NP075_00370, NP075_13150. Alternatively: (S)-Malate + Quinone <=> Oxaloacetate + Hydroquinone (R00361, EC 1.1.5.4). Catalysed by malate dehydrogenase (quinone): mqo (NP075_09945).

Valine/isoleucine biosynthesis, pyruvate => valine / 2-oxobutanoate => isoleucine (module M00019, complete in this genome):
1. Pyruvate <=> (S)-2-Acetolactate. (S)-2-Acetolactate + CO2 <=> 2 Pyruvate (R00226, EC 2.2.1.6). Catalysed by acetolactate synthase I/II/III large subunit: NP075_05885; acetolactate synthase I/III small subunit: ilvN (NP075_05890).
2. (S)-2-Acetolactate <=> 3-Hydroxy-3-methyl-2-oxobutanoic acid (R05071, EC 1.1.1.86). Catalysed by ketol-acid reductoisomerase: ilvC (NP075_05895).
3. 3-Hydroxy-3-methyl-2-oxobutanoic acid => (R)-2,3-Dihydroxy-3-methylbutanoate. (R)-2,3-Dihydroxy-3-methylbutanoate + NADP+ <=> 3-Hydroxy-3-methyl-2-oxobutanoic acid + NADPH + H+ (R04440, EC 1.1.1.86). Catalysed by ketol-acid reductoisomerase: ilvC.
Alternative to steps 2-3: (S)-2-Acetolactate => (R)-2,3-Dihydroxy-3-methylbutanoate. (R)-2,3-Dihydroxy-3-methylbutanoate + NADP+ <=> (S)-2-Acetolactate + NADPH + H+ (R04439, EC 1.1.1.86). Catalysed by ketol-acid reductoisomerase: ilvC.
4. (R)-2,3-Dihydroxy-3-methylbutanoate <=> 3-Methyl-2-oxobutanoic acid. (R)-2,3-Dihydroxy-3-methylbutanoate <=> 3-Methyl-2-oxobutanoic acid + H2O (R04441, EC 4.2.1.9). Catalysed by dihydroxy-acid dehydratase: ilvD (NP075_05795), ilvD (NP075_05805).
5. 3-Methyl-2-oxobutanoic acid <=> L-Valine. L-Valine + 2-Oxoglutarate <=> 3-Methyl-2-oxobutanoic acid + L-Glutamate (R01214, EC 2.6.1.42). Catalysed by branched-chain amino acid aminotransferase: NP075_05910, NP075_09300.
6. New starting compound: 2-Oxobutanoate <=> (S)-2-Aceto-2-hydroxybutanoate. Pyruvate + 2-Oxobutanoate <=> (S)-2-Aceto-2-hydroxybutanoate + CO2 (R08648, EC 2.2.1.6). Catalysed by acetolactate synthase I/II/III large subunit: NP075_05885; acetolactate synthase I/III small subunit: ilvN.
7. (S)-2-Aceto-2-hydroxybutanoate <=> (R)-3-Hydroxy-3-methyl-2-oxopentanoate (R05069, EC 1.1.1.86). Catalysed by ketol-acid reductoisomerase: ilvC.
8. (R)-3-Hydroxy-3-methyl-2-oxopentanoate => (R)-2,3-Dihydroxy-3-methylpentanoate. (R)-2,3-Dihydroxy-3-methylpentanoate + NADP+ <=> (R)-3-Hydroxy-3-methyl-2-oxopentanoate + NADPH + H+ (R05068, EC 1.1.1.86). Catalysed by ketol-acid reductoisomerase: ilvC.
9. (R)-2,3-Dihydroxy-3-methylpentanoate <=> (S)-3-Methyl-2-oxopentanoic acid. (R)-2,3-Dihydroxy-3-methylpentanoate <=> (S)-3-Methyl-2-oxopentanoic acid + H2O (R05070, EC 4.2.1.9). Catalysed by dihydroxy-acid dehydratase: ilvD.
10. (S)-3-Methyl-2-oxopentanoic acid <=> L-Isoleucine. L-Isoleucine + 2-Oxoglutarate <=> (S)-3-Methyl-2-oxopentanoic acid + L-Glutamate (R02199, EC 2.6.1.42). Catalysed by branched-chain amino acid aminotransferase: NP075_05910, NP075_09300.

De novo purine biosynthesis, PRPP + glutamine => IMP (module M00048, complete in this genome):
1. 5-Phospho-alpha-D-ribose 1-diphosphate + L-Glutamine <=> 5-Phosphoribosylamine. 5-Phosphoribosylamine + Diphosphate + L-Glutamate <=> L-Glutamine + 5-Phospho-alpha-D-ribose 1-diphosphate + H2O (R01072, EC 2.4.2.14). Catalysed by amidophosphoribosyltransferase: purF (NP075_15160).
2. 5-Phosphoribosylamine <=> 5'-Phosphoribosylglycinamide. ATP + 5-Phosphoribosylamine + Glycine <=> ADP + Orthophosphate + 5'-Phosphoribosylglycinamide (R04144, EC 6.3.4.13). Catalysed by phosphoribosylamine---glycine ligase: purD (NP075_15520).
3. 5'-Phosphoribosylglycinamide <=> 5'-Phosphoribosyl-N-formylglycinamide. 10-Formyltetrahydrofolate + 5'-Phosphoribosylglycinamide <=> Tetrahydrofolate + 5'-Phosphoribosyl-N-formylglycinamide (R04325, EC 2.1.2.2). Catalysed by phosphoribosylglycinamide formyltransferase 1: purN (NP075_13200).
4. 5'-Phosphoribosyl-N-formylglycinamide <=> 2-(Formamido)-N1-(5'-phosphoribosyl)acetamidine. ATP + 5'-Phosphoribosyl-N-formylglycinamide + L-Glutamine + H2O <=> ADP + Orthophosphate + 2-(Formamido)-N1-(5'-phosphoribosyl)acetamidine + L-Glutamate (R04463, EC 6.3.5.3). Catalysed by phosphoribosylformylglycinamidine synthase subunit PurS: purS (NP075_15495); phosphoribosylformylglycinamidine synthase subunit PurQ / glutaminase: purQ (NP075_15490); phosphoribosylformylglycinamidine synthase subunit PurL: purL (NP075_15235).
5. 2-(Formamido)-N1-(5'-phosphoribosyl)acetamidine <=> Aminoimidazole ribotide. ATP + 2-(Formamido)-N1-(5'-phosphoribosyl)acetamidine <=> ADP + Orthophosphate + Aminoimidazole ribotide (R04208, EC 6.3.3.1). Catalysed by phosphoribosylformylglycinamidine cyclo-ligase: purM (NP075_15155).
6. Aminoimidazole ribotide <=> 5-Carboxyamino-1-(5-phospho-D-ribosyl)imidazole. ATP + Aminoimidazole ribotide + HCO3- <=> ADP + Orthophosphate + 5-Carboxyamino-1-(5-phospho-D-ribosyl)imidazole (R07404, EC 6.3.4.18). Catalysed by 5-(carboxyamino)imidazole ribonucleotide synthase: NP075_12480.
7. 5-Carboxyamino-1-(5-phospho-D-ribosyl)imidazole <=> 1-(5-Phospho-D-ribosyl)-5-amino-4-imidazolecarboxylate (R07405, EC 5.4.99.18). Catalysed by 5-(carboxyamino)imidazole ribonucleotide mutase: purE (NP075_12475).
8. 1-(5-Phospho-D-ribosyl)-5-amino-4-imidazolecarboxylate <=> 1-(5'-Phosphoribosyl)-5-amino-4-(N-succinocarboxamide)-imidazole. ATP + 1-(5-Phospho-D-ribosyl)-5-amino-4-imidazolecarboxylate + L-Aspartate <=> ADP + Orthophosphate + 1-(5'-Phosphoribosyl)-5-amino-4-(N-succinocarboxamide)-imidazole (R04591, EC 6.3.2.6). Catalysed by phosphoribosylaminoimidazole-succinocarboxamide synthase: NP075_15510.
9. 1-(5'-Phosphoribosyl)-5-amino-4-(N-succinocarboxamide)-imidazole <=> 1-(5'-Phosphoribosyl)-5-amino-4-imidazolecarboxamide. 1-(5'-Phosphoribosyl)-5-amino-4-(N-succinocarboxamide)-imidazole <=> Fumarate + 1-(5'-Phosphoribosyl)-5-amino-4-imidazolecarboxamide (R04559, EC 4.3.2.2). Catalysed by adenylosuccinate lyase: purB (NP075_17890).
10. 1-(5'-Phosphoribosyl)-5-amino-4-imidazolecarboxamide <=> 1-(5'-Phosphoribosyl)-5-formamido-4-imidazolecarboxamide. 10-Formyltetrahydrofolate + 1-(5'-Phosphoribosyl)-5-amino-4-imidazolecarboxamide <=> Tetrahydrofolate + 1-(5'-Phosphoribosyl)-5-formamido-4-imidazolecarboxamide (R04560, EC 2.1.2.3). Catalysed by phosphoribosylaminoimidazolecarboxamide formyltransferase / IMP cyclohydrolase: purH (NP075_13185).
11. 1-(5'-Phosphoribosyl)-5-formamido-4-imidazolecarboxamide <=> IMP. IMP + H2O <=> 1-(5'-Phosphoribosyl)-5-formamido-4-imidazolecarboxamide (R01127, EC 3.5.4.10). Catalysed by phosphoribosylaminoimidazolecarboxamide formyltransferase / IMP cyclohydrolase: purH.

Glycolysis (Embden-Meyerhof pathway), glucose => pyruvate (module M00001, complete in this genome):
1. alpha-D-Glucose <=> alpha-D-Glucose 6-phosphate. ATP + alpha-D-Glucose <=> ADP + alpha-D-Glucose 6-phosphate (R01786, EC 2.7.1.2). Catalysed by glucokinase: NP075_06640, NP075_10910. Alternatively: Polyphosphate + alpha-D-Glucose <=> Polyphosphate + alpha-D-Glucose 6-phosphate (R02189, EC 2.7.1.63). Catalysed by polyphosphate glucokinase: NP075_11180, NP075_13655.
2. alpha-D-Glucose 6-phosphate <=> D-Fructose 6-phosphate (R13199, EC 5.3.1.9). Catalysed by glucose-6-phosphate isomerase: pgi (NP075_06600).
3. D-Fructose 6-phosphate <=> D-Fructose 1,6-bisphosphate. ATP + D-Fructose 6-phosphate <=> ADP + D-Fructose 1,6-bisphosphate (R00756, EC 2.7.1.11). Catalysed by ATP-dependent phosphofructokinase / diphosphate-dependent phosphofructokinase: NP075_10260, NP075_18135.
4. D-Fructose 1,6-bisphosphate <=> Glycerone phosphate + D-Glyceraldehyde 3-phosphate (R01068, EC 4.1.2.13). Catalysed by fructose-bisphosphate aldolase, class II: fbaA (NP075_15560).
5. Glycerone phosphate <=> D-Glyceraldehyde 3-phosphate. D-Glyceraldehyde 3-phosphate <=> Glycerone phosphate (R01015, EC 5.3.1.1). Catalysed by triosephosphate isomerase (TIM): tpiA (NP075_10160).
6. D-Glyceraldehyde 3-phosphate <=> 3-Phospho-D-glyceroyl phosphate. D-Glyceraldehyde 3-phosphate + Orthophosphate + NAD+ <=> 3-Phospho-D-glyceroyl phosphate + NADH + H+ (R01061, EC 1.2.1.12). Catalysed by glyceraldehyde 3-phosphate dehydrogenase (phosphorylating): gap (NP075_10170).
7. 3-Phospho-D-glyceroyl phosphate <=> 3-Phospho-D-glycerate. ATP + 3-Phospho-D-glycerate <=> ADP + 3-Phospho-D-glyceroyl phosphate (R01512, EC 2.7.2.3). Catalysed by phosphoglycerate kinase: NP075_10165.
8. 3-Phospho-D-glycerate <=> 2-Phospho-D-glycerate. 2-Phospho-D-glycerate <=> 3-Phospho-D-glycerate (R01518, EC 5.4.2.11). Catalysed by 2,3-bisphosphoglycerate-dependent phosphoglycerate mutase: NP075_03315.
9. 2-Phospho-D-glycerate <=> Phosphoenolpyruvate. 2-Phospho-D-glycerate <=> Phosphoenolpyruvate + H2O (R00658, EC 4.2.1.11). Catalysed by enolase 1/2/3: eno (NP075_04690).
10. Phosphoenolpyruvate <=> Pyruvate. ATP + Pyruvate <=> ADP + Phosphoenolpyruvate (R00200, EC 2.7.1.40). Catalysed by pyruvate kinase: pyk (NP075_10370).

Histidine biosynthesis, PRPP => histidine (module M00026, complete in this genome):
1. 5-Phospho-alpha-D-ribose 1-diphosphate <=> 1-(5-Phospho-D-ribosyl)-ATP. 1-(5-Phospho-D-ribosyl)-ATP + Diphosphate <=> ATP + 5-Phospho-alpha-D-ribose 1-diphosphate (R01071, EC 2.4.2.17). Catalysed by ATP phosphoribosyltransferase: hisG (NP075_09725).
2. 1-(5-Phospho-D-ribosyl)-ATP <=> Phosphoribosyl-AMP. 1-(5-Phospho-D-ribosyl)-ATP + H2O <=> Phosphoribosyl-AMP + Diphosphate (R04035, EC 3.6.1.31). Catalysed by phosphoribosyl-ATP pyrophosphohydrolase: NP075_09720.
3. Phosphoribosyl-AMP <=> 5-(5-Phospho-D-ribosylaminoformimino)-1-(5-phosphoribosyl)-imidazole-4-carboxamide. Phosphoribosyl-AMP + H2O <=> 5-(5-Phospho-D-ribosylaminoformimino)-1-(5-phosphoribosyl)-imidazole-4-carboxamide (R04037, EC 3.5.4.19). Catalysed by phosphoribosyl-AMP cyclohydrolase: hisI (NP075_10435).
4. 5-(5-Phospho-D-ribosylaminoformimino)-1-(5-phosphoribosyl)-imidazole-4-carboxamide <=> N-(5'-Phospho-D-1'-ribulosylformimino)-5-amino-1-(5''-phospho-D-ribosyl)-4-imidazolecarboxamide (R04640, EC 5.3.1.16). Catalysed by phosphoribosyl isomerase A: priA (NP075_08260).
5. N-(5'-Phospho-D-1'-ribulosylformimino)-5-amino-1-(5''-phospho-D-ribosyl)-4-imidazolecarboxamide <=> D-erythro-1-(Imidazol-4-yl)glycerol 3-phosphate. N-(5'-Phospho-D-1'-ribulosylformimino)-5-amino-1-(5''-phospho-D-ribosyl)-4-imidazolecarboxamide + L-Glutamine <=> D-erythro-1-(Imidazol-4-yl)glycerol 3-phosphate + 1-(5'-Phosphoribosyl)-5-amino-4-imidazolecarboxamide + L-Glutamate (R04558, EC 4.3.2.10). Catalysed by imidazole glycerol-phosphate synthase subunit HisF: hisF (NP075_10455); imidazole glycerol-phosphate synthase subunit HisH: hisH (NP075_08255).
6. D-erythro-1-(Imidazol-4-yl)glycerol 3-phosphate <=> 3-(Imidazol-4-yl)-2-oxopropyl phosphate. D-erythro-1-(Imidazol-4-yl)glycerol 3-phosphate <=> 3-(Imidazol-4-yl)-2-oxopropyl phosphate + H2O (R03457, EC 4.2.1.19). Catalysed by imidazoleglycerol-phosphate dehydratase: hisB (NP075_08245).
7. 3-(Imidazol-4-yl)-2-oxopropyl phosphate <=> L-Histidinol phosphate. L-Histidinol phosphate + 2-Oxoglutarate <=> 3-(Imidazol-4-yl)-2-oxopropyl phosphate + L-Glutamate (R03243, EC 2.6.1.9). Catalysed by histidinol-phosphate aminotransferase: NP075_08240, hisC (NP075_17820).
8. L-Histidinol phosphate <=> L-Histidinol. L-Histidinol phosphate + H2O <=> L-Histidinol + Orthophosphate (R03013, EC 3.1.3.15). Catalysed by histidinol-phosphatase: hisN (NP075_06110).
9. L-Histidinol <=> L-Histidinal. L-Histidinol + NAD+ <=> L-Histidinal + NADH + H+ (R03012, EC 1.1.1.23). Catalysed by histidinol dehydrogenase: hisD (NP075_08230).
10. L-Histidinal <=> L-Histidine. L-Histidinal + H2O + NAD+ <=> L-Histidine + NADH + H+ (R01163, EC 1.1.1.23). Catalysed by histidinol dehydrogenase: hisD.

Lysine biosynthesis, succinyl-DAP pathway, aspartate => lysine (module M00016, complete in this genome):
1. L-Aspartate <=> 4-Phospho-L-aspartate. ATP + L-Aspartate <=> ADP + 4-Phospho-L-aspartate (R00480, EC 2.7.2.4). Catalysed by aspartate kinase: NP075_16620.
2. 4-Phospho-L-aspartate <=> L-Aspartate 4-semialdehyde. L-Aspartate 4-semialdehyde + Orthophosphate + NADP+ <=> 4-Phospho-L-aspartate + NADPH + H+ (R02291, EC 1.2.1.11). Catalysed by aspartate-semialdehyde dehydrogenase: NP075_16615.
3. L-Aspartate 4-semialdehyde <=> (2S,4S)-4-Hydroxy-2,3,4,5-tetrahydrodipicolinate. L-Aspartate 4-semialdehyde + Pyruvate <=> (2S,4S)-4-Hydroxy-2,3,4,5-tetrahydrodipicolinate + H2O (R10147, EC 4.3.3.7). Catalysed by 4-hydroxy-tetrahydrodipicolinate synthase: dapA (NP075_07820).
4. (2S,4S)-4-Hydroxy-2,3,4,5-tetrahydrodipicolinate <=> 2,3,4,5-Tetrahydrodipicolinate. 2,3,4,5-Tetrahydrodipicolinate + NAD+ + H2O <=> (2S,4S)-4-Hydroxy-2,3,4,5-tetrahydrodipicolinate + NADH + H+ (R04198, EC 1.17.1.8). Catalysed by 4-hydroxy-tetrahydrodipicolinate reductase: dapB (NP075_07780). Alternatively: 2,3,4,5-Tetrahydrodipicolinate + NADP+ + H2O <=> (2S,4S)-4-Hydroxy-2,3,4,5-tetrahydrodipicolinate + NADPH + H+ (R04199, EC 1.17.1.8). Catalysed by 4-hydroxy-tetrahydrodipicolinate reductase: dapB.
5. 2,3,4,5-Tetrahydrodipicolinate <=> N-Succinyl-2-L-amino-6-oxoheptanedioate. Succinyl-CoA + 2,3,4,5-Tetrahydrodipicolinate + H2O <=> CoA + N-Succinyl-2-L-amino-6-oxoheptanedioate (R04365, EC 2.3.1.117). Catalysed by 2,3,4,5-tetrahydropyridine-2,6-dicarboxylate N-succinyltransferase: dapD (NP075_05100).
6. N-Succinyl-2-L-amino-6-oxoheptanedioate <=> N-Succinyl-LL-2,6-diaminoheptanedioate. N-Succinyl-LL-2,6-diaminoheptanedioate + 2-Oxoglutarate <=> N-Succinyl-2-L-amino-6-oxoheptanedioate + L-Glutamate (R04475, EC 2.6.1.17). Catalysed by acetylornithine/N-succinyldiaminopimelate aminotransferase: NP075_08395; N-succinyldiaminopimelate aminotransferase: NP075_05345.
7. N-Succinyl-LL-2,6-diaminoheptanedioate <=> LL-2,6-Diaminoheptanedioate. N-Succinyl-LL-2,6-diaminoheptanedioate + H2O <=> Succinate + LL-2,6-Diaminoheptanedioate (R02734, EC 3.5.1.18). Catalysed by succinyl-diaminopimelate desuccinylase: dapE (NP075_05105).
8. LL-2,6-Diaminoheptanedioate <=> meso-2,6-Diaminoheptanedioate (R02735, EC 5.1.1.7). Catalysed by diaminopimelate epimerase: dapF (NP075_07965).
9. meso-2,6-Diaminoheptanedioate <=> L-Lysine. meso-2,6-Diaminoheptanedioate <=> L-Lysine + CO2 (R00451, EC 4.1.1.20). Catalysed by diaminopimelate decarboxylase: lysA (NP075_05395), NP075_08710.

Methionine biosynthesis, aspartate => homoserine => methionine (module M00017, complete in this genome):
1. L-Aspartate <=> 4-Phospho-L-aspartate. Reaction R00480 (NP075_16620), as in step 1 of module M00016.
2. 4-Phospho-L-aspartate <=> L-Aspartate 4-semialdehyde. Reaction R02291 (NP075_16615), as in step 2 of module M00016.
3. L-Aspartate 4-semialdehyde <=> L-Homoserine. L-Homoserine + NAD+ <=> L-Aspartate 4-semialdehyde + NADH + H+ (R01773, EC 1.1.1.3). Catalysed by homoserine dehydrogenase: NP075_05405. Alternatively: L-Homoserine + NADP+ <=> L-Aspartate 4-semialdehyde + NADPH + H+ (R01775, EC 1.1.1.3). Catalysed by homoserine dehydrogenase: NP075_05405.
4. L-Homoserine <=> O-Succinyl-L-homoserine. Succinyl-CoA + L-Homoserine <=> CoA + O-Succinyl-L-homoserine (R01777, EC 2.3.1.46). Catalysed by homoserine O-acetyltransferase/O-succinyltransferase: NP075_03140.
5. O-Succinyl-L-homoserine <=> L-Cystathionine. O-Succinyl-L-homoserine + L-Cysteine <=> L-Cystathionine + Succinate (R03260, EC 2.5.1.48). Catalysed by cystathionine gamma-synthase: NP075_04850, NP075_12055.
6. From the product of step 3: L-Homoserine <=> O-Phospho-L-homoserine. ATP + L-Homoserine <=> ADP + O-Phospho-L-homoserine (R01771, EC 2.7.1.39). Catalysed by homoserine kinase: thrB (NP075_05415).
7. O-Phospho-L-homoserine <=> L-Cystathionine. Reaction R13363. No gene is listed for this step.
8. L-Cystathionine <=> L-Homocysteine. L-Cystathionine + H2O <=> L-Homocysteine + Ammonia + Pyruvate (R01286, EC 4.4.1.13). Catalysed by cysteine-S-conjugate beta-lyase: NP075_00485.
9. L-Homocysteine <=> L-Methionine. 5-Methyltetrahydropteroyltri-L-glutamate + L-Homocysteine <=> Tetrahydropteroyltri-L-glutamate + L-Methionine (R04405, EC 2.1.1.14). Catalysed by 5-methyltetrahydropteroyltriglutamate--homocysteine methyltransferase: metE (NP075_00490).

C5 isoprenoid biosynthesis, non-mevalonate pathway (module M00096, complete in this genome):
1. D-Glyceraldehyde 3-phosphate + Pyruvate <=> 1-Deoxy-D-xylulose 5-phosphate. Pyruvate + D-Glyceraldehyde 3-phosphate <=> 1-Deoxy-D-xylulose 5-phosphate + CO2 (R05636, EC 2.2.1.7). Catalysed by 1-deoxy-D-xylulose-5-phosphate synthase: dxs (NP075_08910).
2. 1-Deoxy-D-xylulose 5-phosphate <=> 2-C-Methyl-D-erythritol 4-phosphate. 2-C-Methyl-D-erythritol 4-phosphate + NADP+ <=> 1-Deoxy-D-xylulose 5-phosphate + NADPH + H+ (R05688, EC 1.1.1.267). Catalysed by 1-deoxy-D-xylulose-5-phosphate reductoisomerase: dxr (NP075_07640).
3. 2-C-Methyl-D-erythritol 4-phosphate <=> 4-(Cytidine 5'-diphospho)-2-C-methyl-D-erythritol. 2-C-Methyl-D-erythritol 4-phosphate + CTP <=> 4-(Cytidine 5'-diphospho)-2-C-methyl-D-erythritol + Diphosphate (R05633, EC 2.7.7.60). Catalysed by 2-C-methyl-D-erythritol 4-phosphate cytidylyltransferase: ispD (NP075_03365).
4. 4-(Cytidine 5'-diphospho)-2-C-methyl-D-erythritol <=> 2-Phospho-4-(cytidine 5'-diphospho)-2-C-methyl-D-erythritol. 4-(Cytidine 5'-diphospho)-2-C-methyl-D-erythritol + ATP <=> 2-Phospho-4-(cytidine 5'-diphospho)-2-C-methyl-D-erythritol + ADP (R05634, EC 2.7.1.148). Catalysed by 4-diphosphocytidyl-2-C-methyl-D-erythritol kinase: NP075_04435.
5. 2-Phospho-4-(cytidine 5'-diphospho)-2-C-methyl-D-erythritol <=> 2-C-Methyl-D-erythritol 2,4-cyclodiphosphate. 2-Phospho-4-(cytidine 5'-diphospho)-2-C-methyl-D-erythritol <=> 2-C-Methyl-D-erythritol 2,4-cyclodiphosphate + CMP (R05637, EC 4.6.1.12). Catalysed by 2-C-methyl-D-erythritol 2,4-cyclodiphosphate synthase: ispF (NP075_03370).
6. 2-C-Methyl-D-erythritol 2,4-cyclodiphosphate <=> 1-Hydroxy-2-methyl-2-butenyl 4-diphosphate. 2-C-Methyl-D-erythritol 2,4-cyclodiphosphate + 2 Reduced ferredoxin <=> 1-Hydroxy-2-methyl-2-butenyl 4-diphosphate + H2O + 2 Oxidized ferredoxin (R08689, EC 1.17.7.1). Catalysed by (E)-4-hydroxy-3-methylbut-2-enyl-diphosphate synthase: ispG (NP075_07690). Alternatively: 1-Hydroxy-2-methyl-2-butenyl 4-diphosphate + H2O + Oxidized flavodoxin <=> 2-C-Methyl-D-erythritol 2,4-cyclodiphosphate + Reduced flavodoxin (R10859, EC 1.17.7.3). Catalysed by (E)-4-hydroxy-3-methylbut-2-enyl-diphosphate synthase: ispG.
7. 1-Hydroxy-2-methyl-2-butenyl 4-diphosphate <=> Isopentenyl diphosphate. 1-Hydroxy-2-methyl-2-butenyl 4-diphosphate + 2 Reduced ferredoxin + 2 H+ <=> Isopentenyl diphosphate + 2 Oxidized ferredoxin + H2O (R05884, EC 1.17.7.4). Catalysed by 4-hydroxy-3-methylbut-2-en-1-yl diphosphate reductase: NP075_04990.
8. Isopentenyl diphosphate <=> Dimethylallyl diphosphate (R01123, EC 5.3.3.2). Catalysed by isopentenyl-diphosphate Delta-isomerase: idi (NP075_16075).

Heme biosynthesis, bacteria, glutamyl-tRNA => coproporphyrin III => heme (module M00926, complete in this genome):
1. L-Glutamyl-tRNA(Glu) <=> (S)-4-Amino-5-oxopentanoate. L-Glutamyl-tRNA(Glu) + NADPH + H+ <=> (S)-4-Amino-5-oxopentanoate + tRNA(Glu) + NADP+ (R04109, EC 1.2.1.70). Catalysed by glutamyl-tRNA reductase: NP075_17905.
2. (S)-4-Amino-5-oxopentanoate <=> 5-Aminolevulinate. 5-Aminolevulinate <=> (S)-4-Amino-5-oxopentanoate (R02272, EC 5.4.3.8). Catalysed by glutamate-1-semialdehyde 2,1-aminomutase: hemL (NP075_17935).
3. 5-Aminolevulinate <=> Porphobilinogen. 2 5-Aminolevulinate <=> Porphobilinogen + 2 H2O (R00036, EC 4.2.1.24). Catalysed by porphobilinogen synthase: hemB (NP075_17930).
4. Porphobilinogen <=> Hydroxymethylbilane. 4 Porphobilinogen + H2O <=> Hydroxymethylbilane + 4 Ammonia (R00084, EC 2.5.1.61). Catalysed by hydroxymethylbilane synthase: hemC (NP075_17920).
5. Hydroxymethylbilane <=> Uroporphyrinogen III. Hydroxymethylbilane <=> Uroporphyrinogen III + H2O (R03165, EC 4.2.1.75). Catalysed by uroporphyrinogen-III synthase: NP075_09230.
6. Uroporphyrinogen III <=> Coproporphyrinogen III. Uroporphyrinogen III <=> Coproporphyrinogen III + 4 CO2 (R03197, EC 4.1.1.37). Catalysed by uroporphyrinogen decarboxylase: hemE (NP075_17910).
7. Coproporphyrinogen III <=> Coproporphyrin III. Coproporphyrinogen III + 3 Oxygen <=> Coproporphyrin III + 3 Hydrogen peroxide (R04178, EC 1.3.3.15). Catalysed by protoporphyrinogen/coproporphyrinogen III oxidase: NP075_17915.
8. Coproporphyrin III <=> Fe-coproporphyrin III. Fe-coproporphyrin III + 2 H+ <=> Coproporphyrin III + Fe2+ (R11329, EC 4.99.1.9). Catalysed by protoporphyrin/coproporphyrin ferrochelatase: NP075_12585.
9. Fe-coproporphyrin III <=> Heme. Fe-coproporphyrin III + 2 Hydrogen peroxide <=> Heme + 2 CO2 + 4 H2O (R11522, EC 1.3.98.5). Catalysed by hydrogen peroxide-dependent heme synthase: NP075_12580.

Deoxyribonucleotide biosynthesis, ADP/GDP/CDP/UDP => dATP/dGTP/dCTP/dUTP (module M00053, complete in this genome):
1. ADP <=> dADP. dADP + Thioredoxin disulfide + H2O <=> Thioredoxin + ADP (R02017, EC 1.17.4.1). Catalysed by ribonucleoside-diphosphate reductase alpha chain: nrdE (NP075_02320); ribonucleoside-diphosphate reductase beta chain: nrdF (NP075_02325).
2. dADP <=> dATP. ATP + dADP <=> ADP + dATP (R01137, EC 2.7.4.6). Catalysed by nucleoside-diphosphate kinase: ndk (NP075_07490).
3. New starting compound: GDP <=> dGDP. dGDP + Thioredoxin disulfide + H2O <=> GDP + Thioredoxin (R02019, EC 1.17.4.1). Catalysed by ribonucleoside-diphosphate reductase alpha chain: nrdE; ribonucleoside-diphosphate reductase beta chain: nrdF.
4. dGDP <=> dGTP. ATP + dGDP <=> ADP + dGTP (R01857, EC 2.7.4.6). Catalysed by nucleoside-diphosphate kinase: ndk.
5. New starting compound: CDP <=> dCDP. dCDP + Thioredoxin disulfide + H2O <=> Thioredoxin + CDP (R02024, EC 1.17.4.1). Catalysed by ribonucleoside-diphosphate reductase alpha chain: nrdE; ribonucleoside-diphosphate reductase beta chain: nrdF.
6. dCDP <=> dCTP. ATP + dCDP <=> ADP + dCTP (R02326, EC 2.7.4.6). Catalysed by nucleoside-diphosphate kinase: ndk.
7. New starting compound: UDP <=> dUDP. dUDP + Thioredoxin disulfide + H2O <=> Thioredoxin + UDP (R02018, EC 1.17.4.1). Catalysed by ribonucleoside-diphosphate reductase alpha chain: nrdE; ribonucleoside-diphosphate reductase beta chain: nrdF.
8. dUDP <=> dUTP. ATP + dUDP <=> ADP + dUTP (R02331, EC 2.7.4.6). Catalysed by nucleoside-diphosphate kinase: ndk.

Siroheme biosynthesis, glutamyl-tRNA => siroheme (module M00846, complete in this genome):
1. L-Glutamyl-tRNA(Glu) <=> (S)-4-Amino-5-oxopentanoate. Reaction R04109 (NP075_17905), as in step 1 of module M00926.
2. (S)-4-Amino-5-oxopentanoate <=> 5-Aminolevulinate. Reaction R02272 (hemL), as in step 2 of module M00926.
3. 5-Aminolevulinate <=> Porphobilinogen. Reaction R00036 (hemB), as in step 3 of module M00926.
4. Porphobilinogen <=> Hydroxymethylbilane. Reaction R00084 (hemC), as in step 4 of module M00926.
5. Hydroxymethylbilane <=> Uroporphyrinogen III. Reaction R03165 (NP075_09230), as in step 5 of module M00926.
6. Uroporphyrinogen III <=> Precorrin 2. 2 S-Adenosyl-L-methionine + Uroporphyrinogen III <=> 2 S-Adenosyl-L-homocysteine + Precorrin 2 (R03194, EC 2.1.1.107). Catalysed by uroporphyrin-III C-methyltransferase / precorrin-2 dehydrogenase / sirohydrochlorin ferrochelatase: cobA (NP075_09000), cobA (NP075_09225).
7. Precorrin 2 <=> Sirohydrochlorin. Precorrin 2 + NAD+ <=> Sirohydrochlorin + NADH + H+ (R03947, EC 1.3.1.76). Catalysed by uroporphyrin-III C-methyltransferase / precorrin-2 dehydrogenase / sirohydrochlorin ferrochelatase: cobA.
8. Sirohydrochlorin <=> Siroheme. Siroheme + 2 H+ <=> Fe2+ + Sirohydrochlorin (R02864, EC 4.99.1.4). Catalysed by uroporphyrin-III C-methyltransferase / precorrin-2 dehydrogenase / sirohydrochlorin ferrochelatase: cobA.

UDP-MurNAc biosynthesis, Fru-6P => UDP-MurNAc (module M00995, complete in this genome):
1. D-Fructose 6-phosphate <=> D-Glucosamine 6-phosphate. L-Glutamine + D-Fructose 6-phosphate <=> L-Glutamate + D-Glucosamine 6-phosphate (R00768, EC 2.6.1.16). Catalysed by glutamine---fructose-6-phosphate transaminase (isomerizing): glmS (NP075_13595).
2. D-Glucosamine 6-phosphate <=> alpha-D-Glucosamine 1-phosphate. alpha-D-Glucosamine 1-phosphate <=> D-Glucosamine 6-phosphate (R02060, EC 5.4.2.10). Catalysed by phosphoglucosamine mutase: glmM (NP075_13625).
3. alpha-D-Glucosamine 1-phosphate <=> N-Acetyl-alpha-D-glucosamine 1-phosphate. Acetyl-CoA + alpha-D-Glucosamine 1-phosphate <=> CoA + N-Acetyl-alpha-D-glucosamine 1-phosphate (R05332, EC 2.3.1.157). Catalysed by bifunctional UDP-N-acetylglucosamine pyrophosphorylase / glucosamine-1-phosphate N-acetyltransferase: glmU (NP075_04520).
4. N-Acetyl-alpha-D-glucosamine 1-phosphate <=> UDP-N-acetyl-alpha-D-glucosamine. UTP + N-Acetyl-alpha-D-glucosamine 1-phosphate <=> Diphosphate + UDP-N-acetyl-alpha-D-glucosamine (R00416, EC 2.7.7.23). Catalysed by bifunctional UDP-N-acetylglucosamine pyrophosphorylase / glucosamine-1-phosphate N-acetyltransferase: glmU.
5. UDP-N-acetyl-alpha-D-glucosamine <=> UDP-N-acetyl-3-(1-carboxyvinyl)-D-glucosamine. Phosphoenolpyruvate + UDP-N-acetyl-alpha-D-glucosamine <=> UDP-N-acetyl-3-(1-carboxyvinyl)-D-glucosamine + Orthophosphate (R00660, EC 2.5.1.7). Catalysed by UDP-N-acetylglucosamine 1-carboxyvinyltransferase: murA (NP075_12070).
6. UDP-N-acetyl-3-(1-carboxyvinyl)-D-glucosamine <=> UDP-N-acetylmuramate. UDP-N-acetylmuramate + NAD+ <=> UDP-N-acetyl-3-(1-carboxyvinyl)-D-glucosamine + NADH + H+ (R03191, EC 1.3.1.98). Catalysed by UDP-N-acetylmuramate dehydrogenase: NP075_13980. Alternatively: UDP-N-acetylmuramate + NADP+ <=> UDP-N-acetyl-3-(1-carboxyvinyl)-D-glucosamine + NADPH + H+ (R03192, EC 1.3.1.98). Catalysed by UDP-N-acetylmuramate dehydrogenase: NP075_13980.

Glyoxylate cycle (module M00012, complete in this genome):
1. Acetyl-CoA + Oxaloacetate <=> Citrate. Reaction R00351 (NP075_05090), as in step 1 of module M00009.
2. Citrate <=> cis-Aconitate. Reaction R01325 (NP075_08865), as in step 2 of module M00009.
3. cis-Aconitate <=> Isocitrate. Reaction R01900 (NP075_08865), as in step 2 of module M00009.
4. Isocitrate <=> Glyoxylate. Isocitrate <=> Succinate + Glyoxylate (R00479, EC 4.1.3.1). Catalysed by isocitrate/methylisocitrate lyase: aceA (NP075_00210).
5. Acetyl-CoA + Glyoxylate <=> (S)-Malate. (S)-Malate + CoA <=> Acetyl-CoA + H2O + Glyoxylate (R00472, EC 2.3.3.9). Catalysed by malate synthase: aceB (NP075_00205).
6. (S)-Malate <=> Oxaloacetate. Reaction R00342 (NP075_00370, NP075_13150), as in step 10 of module M00009.

Pyrimidine deoxyribonucleotide biosynthesis, UDP => dTTP (module M00938, complete in this genome):
1. UDP <=> dUDP. Reaction R02018 (nrdE, nrdF), as in step 7 of module M00053.
2. dUDP <=> dUTP. Reaction R02331 (ndk), as in step 8 of module M00053.
3. dUTP <=> dUMP. dUTP + H2O <=> dUMP + Diphosphate (R02100, EC 3.6.1.23). Catalysed by dUTP diphosphatase: dut (NP075_08820).
4. dUMP <=> dTMP. dUMP + 5,10-Methylenetetrahydrofolate <=> Dihydrofolate + dTMP (R02101, EC 2.1.1.45). Catalysed by thymidylate synthase: NP075_07810.
5. dTMP <=> dTDP. ATP + dTMP <=> ADP + dTDP (R02094, EC 2.7.4.9). Catalysed by dTMP kinase: tmk (NP075_02960).
6. dTDP <=> dTTP. ATP + dTDP <=> ADP + dTTP (R02093, EC 2.7.4.6). Catalysed by nucleoside-diphosphate kinase: ndk.

Ornithine-ammonia cycle (module M00978, complete in this genome):
1. Ammonia <=> L-Glutamine. ATP + L-Glutamate + Ammonia <=> ADP + Orthophosphate + L-Glutamine (R00253, EC 6.3.1.2). Catalysed by glutamine synthetase: glnA (NP075_11130), glnA (NP075_11160).
2. L-Glutamine <=> Carbamoyl phosphate. 2 ATP + L-Glutamine + HCO3- + H2O <=> 2 ADP + Orthophosphate + L-Glutamate + Carbamoyl phosphate (R00575, EC 6.3.5.5). Catalysed by carbamoyl-phosphate synthase large subunit: carB (NP075_09640); carbamoyl-phosphate synthase small subunit: carA (NP075_09635).
3. Carbamoyl phosphate <=> L-Citrulline. Carbamoyl phosphate + L-Ornithine <=> Orthophosphate + L-Citrulline (R01398, EC 2.1.3.3). Catalysed by ornithine carbamoyltransferase: argF (NP075_08400).
4. L-Citrulline <=> N-(L-Arginino)succinate. ATP + L-Citrulline + L-Aspartate <=> AMP + Diphosphate + N-(L-Arginino)succinate (R01954, EC 6.3.4.5). Catalysed by argininosuccinate synthase: NP075_08410.
5. N-(L-Arginino)succinate <=> L-Arginine. N-(L-Arginino)succinate <=> Fumarate + L-Arginine (R01086, EC 4.3.2.1). Catalysed by argininosuccinate lyase: argH (NP075_08415).
6. L-Arginine <=> CO2 + Ammonia. L-Arginine + 2 H2O <=> L-Ornithine + CO2 + 2 Ammonia (R13308, EC 3.5.3.27). Catalysed by arginine dihydrolase: NP075_04055.

Ornithine biosynthesis, glutamate => ornithine (module M00028, complete in this genome):
1. L-Glutamate <=> N-Acetyl-L-glutamate. Acetyl-CoA + L-Glutamate <=> CoA + N-Acetyl-L-glutamate (R00259, EC 2.3.1.1). Catalysed by amino-acid N-acetyltransferase: NP075_02885; glutamate N-acetyltransferase / amino-acid N-acetyltransferase: argJ (NP075_08385).
2. N-Acetyl-L-glutamate <=> N-Acetyl-L-glutamate 5-phosphate. ATP + N-Acetyl-L-glutamate <=> ADP + N-Acetyl-L-glutamate 5-phosphate (R02649, EC 2.7.2.8). Catalysed by acetylglutamate kinase: argB (NP075_08390).
3. N-Acetyl-L-glutamate 5-phosphate <=> N-Acetyl-L-glutamate 5-semialdehyde. N-Acetyl-L-glutamate 5-semialdehyde + Orthophosphate + NADP+ <=> N-Acetyl-L-glutamate 5-phosphate + NADPH + H+ (R03443, EC 1.2.1.38). Catalysed by N-acetyl-gamma-glutamyl-phosphate reductase: argC (NP075_08380).
